Organism: Saccharomyces cerevisiae
Category: Metabolic

Description
The biosynthesis of cardiolipin (CL) begins in the endoplasmic reticulum. Glycerone phosphate interacts with an NADPH resulting in the release of NADP and glycerol 3-phosphate. Glycerol 3-phosphate reacts with glycerol-3-phosphate O-acyltransferase resulting in the release of 1-acyl-sn-glycerol 3-phosphate (lysophosphatidic acid or LysoPA). The resulting compound reacts with an acyl-CoA via lysophosphatidate acyltransferase, resulting in the release of a phosphatidic acid (PA or 1,2-diacyl-sn-glycerol 3-phosphate). Phosphatidic acid is transported to the mitochondrial outer membrane. Once in, it gets transported into the mitochondrial inner membrane. The phosphatidic acid reacts with cytidine triphosphate through a phosphatidate cytidyltransferase resulting in the release of a CDP-diacylglycerol (CDP-DG). The resulting compound reacts with a glycerol 3-phosphate through a CDP-diacylglycerol-glycerol-3-phosphate 3-phosphatidyltransferase resulting in the release of cytidine monophosphate and phosphatidylglycerophosphate (PGP). PGP reacts with phosphatidylglycerophosphatase GEP4 resulting in the release of phosphatidylglycerol (PG). PG reacts with a CDP-DG through a cardiolipin synthase resulting in the release of CL and cytidine monophosphate. Cardiolipin remodelling begins with the removal of an acyl chain to form 1-monolysocardiolipin (1-MLCL) via the lipase Cld1p. This is followed by the enzyme Taz1p transferring an acyl chain from a phospholipid (e.g. phosphatidylcholine) to reform cardiolipin.

Steps
1. Hydrogen Ion + Glycerone phosphate + NADPH => NADP + Glycerol 3-phosphate
2. (2E)-Hexadecenoyl-CoA + Glycerol 3-phosphate => Coenzyme A + 1-palmitoylglycerol 3-phosphate; enzyme: Glycerol-3-phosphate O-acyltransferase (GPT2, SCT1)
3. Palmityl-CoA + 1-palmitoylglycerol 3-phosphate => Coenzyme A + PA(16:0/16:1(9Z)); enzyme: oleoyl-CoA: lysophosphatidate acyltransferase (LOA1, ALE1, TGL4, SLC1, TGL5)
4. Transport: PA(16:0/16:1(9Z)) [Mitochondrial Outer Membrane] => PA(16:0/16:1(9Z)) [Inner Membrane]; transporter: Ups1/Mdm35p heterodimer (UPS1, MDM35)
5. Transport: PA(16:0/16:1(9Z)) [Endoplasmic Reticulum] => PA(16:0/16:1(9Z)) [Mitochondrial Outer Membrane]; transporter: ERMES COMPLEX (MMM1, MDM12, MDM10, MDM34)
6. PA(16:0/16:1(9Z)) + Cytidine triphosphate + Hydrogen Ion => CDP-DG(16:0/16:1(9Z)) + Pyrophosphate; enzyme: Phosphatidate cytidylyltransferase (CDS1, TAM41); EC 2.7.7.41
7. CDP-DG(16:0/16:1(9Z)) + Glycerol 3-phosphate => PGP(16:0/16:1(9Z)) + Cytidine monophosphate + Hydrogen Ion; enzyme: CDP-diacylglycerol--glycerol-3-phosphate 3-phosphatidyltransferase (PGS1); EC 2.7.8.5
8. PGP(16:0/16:1(9Z)) + Water => PG(16:0/16:1(9Z)) + Phosphate; enzyme: Phosphatidylglycerophosphatase GEP4, mitochondrial (GEP4); EC 3.1.3.27
9. PG(16:0/16:1(9Z)) + CDP-DG(16:0/16:0) => Cytidine monophosphate + Hydrogen Ion + CL(16:0/16:1(9Z)/18:1(9Z)/22:1(11Z)); enzyme: Cardiolipin synthase (CMP-forming) (CRD1); EC 2.7.8.41
10. CL(16:0/16:1(9Z)/18:1(9Z)/22:1(11Z)) => CL(16:0/16:1(9Z)/18:1(9Z)/22:1(11Z)) (the change is not specified)
11. CL(16:0/16:1(9Z)/18:1(9Z)/22:1(11Z)) => 1-MLCL(0:0/16:0/16:0/16:0); enzyme: lipase Cldp1 (CENPK1137D_3078)
12. 1-MLCL(0:0/16:0/16:0/16:0) => 2-MLCL(16:0/16:0/16:0/0:0)
13. 2-MLCL(16:0/16:0/16:0/0:0) => 2-MLCL(16:0/16:0/16:0/0:0) (the change is not specified)
14. 2-MLCL(16:0/16:0/16:0/0:0) => CL(16:0/16:1(9Z)/18:1(9Z)/22:1(11Z)); enzyme: transacylase Taz1p (CENPK1137D_1833)

Proteins
Glycerol-3-phosphate O-acyltransferase 2 (GPT2, P36148); Glycerol-3-phosphate O-acyltransferase 1 (SCT1, P32784); acyl-CoA:lyso-phospholipid acyltransferase (ALE1, Q08548); Probable 1-acyl-sn-glycerol-3-phosphate acyltransferase (SLC1, P33333); Lipase 4 (TGL4, P36165); Lysophosphatidic acid:oleoyl-CoA acyltransferase 1 (LOA1, Q06508); Lipase 5 (TGL5, Q12043); CDP-diacylglycerol--glycerol-3-phosphate 3-phosphatidyltransferase (PGS1, P25578); Phosphatidate cytidylyltransferase, mitochondrial (TAM41, P53230); Phosphatidylglycerophosphatase GEP4, mitochondrial (GEP4, P38812); Protein UPS1, mitochondrial (UPS1, Q05776); Mitochondrial distribution and morphology protein 34 (MDM34, P53083); Phosphatidate cytidylyltransferase (CDS1, P38221); Mitochondrial distribution and morphology protein 35 (MDM35, O60200); Maintenance of mitochondrial morphology protein 1 (MMM1, P41800); Mitochondrial distribution and morphology protein 10 (MDM10, P18409); Mitochondrial distribution and morphology protein 12 (MDM12, Q92328); Cardiolipin synthase (CMP-forming) (CRD1, Q07560); lipase Cldp1 (CENPK1137D_3078, N1P9W4); transacylase Taz1p (CENPK1137D_1833, N1NWI7)

Metabolites
(2E)-Hexadecenoyl-CoA; 1-MLCL(0:0/16:0/16:0/16:0); 1-palmitoylglycerol 3-phosphate; 2-MLCL(16:0/16:0/16:0/0:0); CDP-DG(16:0/16:0); CDP-DG(16:0/16:1(9Z)); CL(16:0/16:1(9Z)/18:1(9Z)/22:1(11Z)); Coenzyme A; Cytidine monophosphate; Cytidine triphosphate; Glycerol 3-phosphate; Glycerone phosphate; Hydrogen Ion; NADP; NADPH; PA(16:0/16:1(9Z)); PG(16:0/16:1(9Z)); PGP(16:0/16:1(9Z)); Palmityl-CoA; Phosphate; Pyrophosphate; Water

References
PMID 24184646

Pathway: Cardiolipin Biosynthesis CL(16:0/16:1(9Z)/18:1(9Z)/22:1(11Z)) (SMP0011717, PW012575)